One subsystem of AGORA2 Helicobacter pylori GAM119Bi, a genome-scale metabolic model of Helicobacter pylori GAM119Bi, version 2.01: 211 reactions.
Reactions are grouped by the subsystem they have in other AGORA2 strains.

reaction | equation | compartment | EC | gene rule | PMID
7-Aminoclonazepam diffusion extracellular to periplasm | 7-Aminoclonazepam [extracellular] ⇌ 7-Aminoclonazepam [periplasm] | several | - | - | -
7-Aminoclonazepam transport, reversible, hypothetical reaction, periplasmatic | 7-Aminoclonazepam [periplasm] ⇌ 7-Aminoclonazepam [cytoplasm] | several | - | - | -
acetoacetate diffusion extracellular to periplasm | Acetoacetate [extracellular] ⇌ Acetoacetate [periplasm] | several | - | - | -
Acetoacetate Transport via Proton Symport, periplasmatic | Acetoacetate [periplasm] + H+ [periplasm] ⇌ Acetoacetate [cytoplasm] + H+ [cytoplasm] | several | - | - | -
acetate diffusion extracellular to periplasm | Acetate [extracellular] ⇌ Acetate [periplasm] | several | - | - | -
acetate transporter, periplasmatic | Acetate [periplasm] ⇌ Acetate [cytoplasm] | several | - | - | -
Adenosylcobalamin diffusion extracellular to periplasm | Adenosylcobalamin [extracellular] ⇌ Adenosylcobalamin [periplasm] | several | - | - | -
Adenosylcobalamin transport via ABC system, periplasmatic | Adenosylcobalamin [periplasm] + ATP [cytoplasm] + H2O [cytoplasm] → Adenosylcobalamin [cytoplasm] + ADP [cytoplasm] + H+ [cytoplasm] + phosphate [cytoplasm] | several | - | - | -
2-Oxoglutarate diffusion extracellular to periplasm | 2-Oxoglutarate [extracellular] ⇌ 2-Oxoglutarate [periplasm] | several | - | - | -
2-oxoglutarate reversible transport via symport, periplasmatic | 2-Oxoglutarate [periplasm] + H+ [periplasm] ⇌ 2-Oxoglutarate [cytoplasm] + H+ [cytoplasm] | several | - | - | -
L-alanyl-L-aspartate diffusion extracellular to periplasm | L-alanyl-L-aspartate [extracellular] ⇌ L-alanyl-L-aspartate [periplasm] | several | - | - | -
L-alanyl-L-aspartate transport via ABC system, periplasmatic | L-alanyl-L-aspartate [periplasm] + ATP [cytoplasm] + H2O [cytoplasm] → ADP [cytoplasm] + L-alanyl-L-aspartate [cytoplasm] + H+ [cytoplasm] + phosphate [cytoplasm] | several | - | - | -
L-alanyl-L-glutamine diffusion extracellular to periplasm | L-alanyl-L-glutamine [extracellular] ⇌ L-alanyl-L-glutamine [periplasm] | several | - | - | -
L-alanyl-L-glutamine transport via ABC system, periplasmatic | L-alanyl-L-glutamine [periplasm] + ATP [cytoplasm] + H2O [cytoplasm] → ADP [cytoplasm] + L-alanyl-L-glutamine [cytoplasm] + H+ [cytoplasm] + phosphate [cytoplasm] | several | - | - | -
L-alanyl-L-glutamate diffusion extracellular to periplasm | L-alanyl-L-glutamate [extracellular] ⇌ L-alanyl-L-glutamate [periplasm] | several | - | - | -
L-alanyl-L-glutamate transport via ABC system, periplasmatic | L-alanyl-L-glutamate [periplasm] + ATP [cytoplasm] + H2O [cytoplasm] → ADP [cytoplasm] + L-alanyl-L-glutamate [cytoplasm] + H+ [cytoplasm] + phosphate [cytoplasm] | several | - | - | -
L-alanylglycine diffusion extracellular to periplasm | L-alanylglycine [extracellular] ⇌ L-alanylglycine [periplasm] | several | - | - | -
L-alanylglycine transport via ABC system, periplasmatic | L-alanylglycine [periplasm] + ATP [cytoplasm] + H2O [cytoplasm] → ADP [cytoplasm] + L-alanylglycine [cytoplasm] + H+ [cytoplasm] + phosphate [cytoplasm] | several | - | - | -
L-alanyl-L-histidine diffusion extracellular to periplasm | L-alanyl-L-histidine [extracellular] ⇌ L-alanyl-L-histidine [periplasm] | several | - | - | -
L-alanyl-L-histidine transport via ABC system, periplasmatic | L-alanyl-L-histidine [periplasm] + ATP [cytoplasm] + H2O [cytoplasm] → ADP [cytoplasm] + L-alanyl-L-histidine [cytoplasm] + H+ [cytoplasm] + phosphate [cytoplasm] | several | - | - | -
L-alanyl-L-leucine diffusion extracellular to periplasm | L-alanyl-L-leucine [extracellular] ⇌ L-alanyl-L-leucine [periplasm] | several | - | - | -
L-alanyl-L-leucine transport via ABC system, periplasmatic | L-alanyl-L-leucine [periplasm] + ATP [cytoplasm] + H2O [cytoplasm] → ADP [cytoplasm] + L-alanyl-L-leucine [cytoplasm] + H+ [cytoplasm] + phosphate [cytoplasm] | several | - | - | -
L-alanyl-L-threonine diffusion extracellular to periplasm | L-alanyl-L-threonine [extracellular] ⇌ L-alanyl-L-threonine [periplasm] | several | - | - | -
L-alanyl-L-threonine transport via ABC system, periplasmatic | L-alanyl-L-threonine [periplasm] + ATP [cytoplasm] + H2O [cytoplasm] → ADP [cytoplasm] + L-alanyl-L-threonine [cytoplasm] + H+ [cytoplasm] + phosphate [cytoplasm] | several | - | - | -
L-alanine diffusion extracellular to periplasm | L-alanine [extracellular] ⇌ L-alanine [periplasm] | several | - | - | -
L-Alanine Reversible Transport via Proton Symport, periplasmatic | L-alanine [periplasm] + H+ [periplasm] ⇌ L-alanine [cytoplasm] + H+ [cytoplasm] | several | - | - | -
7-Amino Nitrozepam diffusion extracellular to periplasm | 7-Amino Nitrozepam [extracellular] ⇌ 7-Amino Nitrozepam [periplasm] | several | - | - | -
7-Amino Nitrozepam transport, reversible, hypothetical reaction, periplasmatic | 7-Amino Nitrozepam [periplasm] ⇌ 7-Amino Nitrozepam [cytoplasm] | several | - | - | -
L-arginine diffusion extracellular to periplasm | L-arginine [extracellular] ⇌ L-arginine [periplasm] | several | - | - | -
L arginine transport in via proton symport, periplasmatic | L-arginine [periplasm] + H+ [periplasm] → L-arginine [cytoplasm] + H+ [cytoplasm] | several | - | - | -
L-asparagine diffusion extracellular to periplasm | L-asparagine [extracellular] ⇌ L-asparagine [periplasm] | several | - | - | -
L-asparagine reversible transport via proton symport, periplasmatic | L-asparagine [periplasm] + H+ [periplasm] ⇌ L-asparagine [cytoplasm] + H+ [cytoplasm] | several | - | - | -
L-aspartate diffusion extracellular to periplasm | L-aspartate [extracellular] ⇌ L-aspartate [periplasm] | several | - | - | -
L-aspartate reversible transport via proton symport, periplasmatic | L-aspartate [periplasm] + H+ [periplasm] ⇌ L-aspartate [cytoplasm] + H+ [cytoplasm] | several | - | - | -
Biotin diffusion extracellular to periplasm | Biotin [extracellular] ⇌ Biotin [periplasm] | several | - | - | -
butyrate diffusion extracellular to periplasm | Butyrate [extracellular] ⇌ Butyrate [periplasm] | several | - | - | -
Butyrate Transport via Proton Symport, Reversible, periplasmatic | Butyrate [periplasm] + H+ [periplasm] ⇌ Butyrate [cytoplasm] + H+ [cytoplasm] | several | - | - | -
Benzamide transport via proton symport, periplasm | Benzamide [periplasm] + H+ [periplasm] ⇌ Benzamide [cytoplasm] + H+ [cytoplasm] | several | - | - | -
beta-glucuronidase reaction product export Benzoate, periplasmatic | benzoate [cytoplasm] → benzoate [periplasm] | several | - | - | -
benzoate diffusion extracellular to periplasm | benzoate [extracellular] ⇌ benzoate [periplasm] | several | - | - | -
chenodeoxycholate diffusion extracellular to periplasm | chenodeoxycholate [extracellular] ⇌ chenodeoxycholate [periplasm] | several | - | - | -
calcium(2+) diffusion extracellular to periplasm | calcium(2+) [extracellular] ⇌ calcium(2+) [periplasm] | several | 3.6.3.8 | - | -
Calcium transport via proton antiport, irreversible, periplasmatic | calcium(2+) [periplasm] + H+ [cytoplasm] → calcium(2+) [cytoplasm] + H+ [periplasm] | several | - | - | -
L-cysteinylglycine diffusion extracellular to periplasm | L-cysteinylglycine [extracellular] ⇌ L-cysteinylglycine [periplasm] | several | - | - | -
L-cysteinylglycine transport via ABC system, periplasmatic | ATP [cytoplasm] + L-cysteinylglycine [periplasm] + H2O [cytoplasm] → ADP [cytoplasm] + L-cysteinylglycine [cytoplasm] + H+ [cytoplasm] + phosphate [cytoplasm] | several | - | - | -
Chloramphenicol diffusion extracellular to periplasm | Chloramphenicol [extracellular] ⇌ Chloramphenicol [periplasm] | several | - | - | -
Chloramphenicol transport, reversible, hypothetical reaction, periplasmatic | Chloramphenicol [periplasm] ⇌ Chloramphenicol [cytoplasm] | several | - | - | -
Cholate diffusion extracellular to periplasm | Cholate [extracellular] ⇌ Cholate [periplasm] | several | - | - | -
Chloride diffusion extracellular to periplasm | Chloride [extracellular] ⇌ Chloride [periplasm] | several | - | - | -
Major Facilitator(MFS) TCDB:2.A.1.14.6, periplasmatic | Chloride [periplasm] ⇌ Chloride [cytoplasm] | several | - | - | -
carbon dioxide diffusion extracellular to periplasm | CO2 [extracellular] ⇌ CO2 [periplasm] | several | - | - | -
CO2 Transporter via Diffusion, periplasmatic | CO2 [periplasm] ⇌ CO2 [cytoplasm] | several | - | - | -
Co2+ diffusion extracellular to periplasm | Co2+ [extracellular] ⇌ Co2+ [periplasm] | several | - | - | -
cobalt transport in/out via permease (no H+), periplasmatic | Co2+ [cytoplasm] ⇌ Co2+ [periplasm] | several | - | - | -
Cu2+ diffusion extracellular to periplasm | Cu2+ [extracellular] ⇌ Cu2+ [periplasm] | several | - | - | -
Copper transport via ABC system, periplasmatic | ATP [cytoplasm] + Cu2+ [periplasm] + H2O [cytoplasm] → ADP [cytoplasm] + Cu2+ [cytoplasm] + H+ [cytoplasm] + phosphate [cytoplasm] | several | - | - | -
L-cysteine diffusion extracellular to periplasm | L-cysteine [extracellular] ⇌ L-cysteine [periplasm] | several | - | - | -
L-cysteine reversible transport via proton symport, periplasmatic | L-cysteine [periplasm] + H+ [periplasm] ⇌ L-cysteine [cytoplasm] + H+ [cytoplasm] | several | - | - | -
Clonazepam diffusion extracellular to periplasm | Clonazepam [extracellular] ⇌ Clonazepam [periplasm] | several | - | - | -
Clonazepam transport, reversible, hypothetical reaction, periplasmatic | Clonazepam [periplasm] ⇌ Clonazepam [cytoplasm] | several | - | - | -
deoxycholic acid diffusion extracellular to periplasm | deoxycholic acid [extracellular] ⇌ deoxycholic acid [periplasm] | several | - | - | -
glycochenodeoxycholate diffusion extracellular to periplasm | glycochenodeoxycholate [extracellular] ⇌ glycochenodeoxycholate [periplasm] | several | - | - | -
Fe2+ diffusion extracellular to periplasm | Fe2+ [extracellular] ⇌ Fe2+ [periplasm] | several | - | - | -
iron (II) transport via ABC system, periplasmatic | ATP [cytoplasm] + Fe2+ [periplasm] + H2O [cytoplasm] → ADP [cytoplasm] + Fe2+ [cytoplasm] + H+ [cytoplasm] + phosphate [cytoplasm] | several | - | - | -
Fe3+ diffusion extracellular to periplasm | Fe3+ [extracellular] ⇌ Fe3+ [periplasm] | several | - | - | -
iron (III) transport via ABC system, periplasmatic | ATP [cytoplasm] + Fe3+ [periplasm] + H2O [cytoplasm] → ADP [cytoplasm] + Fe3+ [cytoplasm] + H+ [cytoplasm] + phosphate [cytoplasm] | several | 3.6.3.30 | - | -
Folate diffusion extracellular to periplasm | Folate [extracellular] ⇌ Folate [periplasm] | several | - | - | -
FOLt, periplasmatic | Folate [periplasm] + H+ [periplasm] ⇌ Folate [cytoplasm] + H+ [cytoplasm] | several | - | - | -
Fumarate diffusion extracellular to periplasm | Fumarate [extracellular] ⇌ Fumarate [periplasm] | several | - | - | -
fumarate reversible transport via symport, periplasmatic | Fumarate [periplasm] + H+ [periplasm] ⇌ Fumarate [cytoplasm] + H+ [cytoplasm] | several | - | - | -
D-Galactose diffusion extracellular to periplasm | D-Galactose [extracellular] ⇌ D-Galactose [periplasm] | several | - | - | -
D-Galactose Transport via Proton Symport, periplasmatic | D-Galactose [periplasm] + 2 H+ [periplasm] ⇌ D-Galactose [cytoplasm] + 2 H+ [cytoplasm] | several | - | - | -
Glycocholate diffusion extracellular to periplasm | glycocholate [extracellular] ⇌ glycocholate [periplasm] | several | - | - | -
D-gluconate diffusion extracellular to periplasm | D-gluconate [extracellular] ⇌ D-gluconate [periplasm] | several | - | - | -
D-gluconate transport via proton symport, reversible, periplasmatic | D-gluconate [periplasm] + H+ [periplasm] ⇌ D-gluconate [cytoplasm] + H+ [cytoplasm] | several | - | - | -
D-glucose diffusion extracellular to periplasm | D-glucose [extracellular] ⇌ D-glucose [periplasm] | several | - | - | -
D-glucose transport in via proton symport, periplasmatic | D-glucose [periplasm] + H+ [periplasm] → D-glucose [cytoplasm] + H+ [cytoplasm] | several | - | - | -
L-glutamine diffusion extracellular to periplasm | L-glutamine [extracellular] ⇌ L-glutamine [periplasm] | several | - | - | -
L-glutamate diffusion extracellular to periplasm | L-glutamate [extracellular] ⇌ L-glutamate [periplasm] | several | - | - | -
Na+/glutamate symport (reversible), periplasmatic | L-glutamate [periplasm] + Sodium [periplasm] ⇌ L-glutamate [cytoplasm] + Sodium [cytoplasm] | several | - | - | -
Glycyl-L-asparagine diffusion extracellular to periplasm | Glycyl-L-asparagine [extracellular] ⇌ Glycyl-L-asparagine [periplasm] | several | - | - | -
Glycyl-L-asparagine transport via ABC system, periplasmatic | ATP [cytoplasm] + Glycyl-L-asparagine [periplasm] + H2O [cytoplasm] → ADP [cytoplasm] + Glycyl-L-asparagine [cytoplasm] + H+ [cytoplasm] + phosphate [cytoplasm] | several | - | - | -
Glycyl-L-aspartate diffusion extracellular to periplasm | Glycyl-L-aspartate [extracellular] ⇌ Glycyl-L-aspartate [periplasm] | several | - | - | -
Glycyl-L-aspartate transport via ABC system, periplasmatic | ATP [cytoplasm] + Glycyl-L-aspartate [periplasm] + H2O [cytoplasm] → ADP [cytoplasm] + Glycyl-L-aspartate [cytoplasm] + H+ [cytoplasm] + phosphate [cytoplasm] | several | - | - | -
glycine betaine diffusion extracellular to periplasm | glycine betaine [extracellular] ⇌ glycine betaine [periplasm] | several | - | - | -
Glycine betaine transport via ABC system, periplasmatic | ATP [cytoplasm] + glycine betaine [periplasm] + H2O [cytoplasm] → ADP [cytoplasm] + glycine betaine [cytoplasm] + H+ [cytoplasm] + phosphate [cytoplasm] | several | - | - | -
Gly-Cys diffusion extracellular to periplasm | Gly-Cys [extracellular] ⇌ Gly-Cys [periplasm] | several | - | - | -
Gly-Cys ABC transporter, periplasmatic | ATP [cytoplasm] + Gly-Cys [periplasm] + H2O [cytoplasm] → ADP [cytoplasm] + Gly-Cys [cytoplasm] + H+ [cytoplasm] + phosphate [cytoplasm] | several | - | - | -
Glycerol diffusion extracellular to periplasm | Glycerol [extracellular] ⇌ Glycerol [periplasm] | several | - | - | -
Glycerol Transport via Channel, periplasmatic | Glycerol [cytoplasm] ⇌ Glycerol [periplasm] | several | - | - | -
Glycyl-L-glutamine diffusion extracellular to periplasm | Glycyl-L-glutamine [extracellular] ⇌ Glycyl-L-glutamine [periplasm] | several | - | - | -
Glycyl-L-glutamine transport via ABC system, periplasmatic | ATP [cytoplasm] + Glycyl-L-glutamine [periplasm] + H2O [cytoplasm] → ADP [cytoplasm] + Glycyl-L-glutamine [cytoplasm] + H+ [cytoplasm] + phosphate [cytoplasm] | several | - | - | -
Glycyl-L-glutamate diffusion extracellular to periplasm | Glycyl-L-glutamate [extracellular] ⇌ Glycyl-L-glutamate [periplasm] | several | - | - | -
Glycyl-L-glutamate transport via ABC system, periplasmatic | ATP [cytoplasm] + Glycyl-L-glutamate [periplasm] + H2O [cytoplasm] → ADP [cytoplasm] + Glycyl-L-glutamate [cytoplasm] + H+ [cytoplasm] + phosphate [cytoplasm] | several | - | - | -
Glycylleucine diffusion extracellular to periplasm | Glycylleucine [extracellular] ⇌ Glycylleucine [periplasm] | several | - | - | -
Transport of Glycylleucine by the Apical Pept1 Amino Acid Transporters, periplasmatic | Glycylleucine [periplasm] + H+ [periplasm] → Glycylleucine [cytoplasm] + H+ [cytoplasm] | several | - | - | -
Glycyl-L-methionine diffusion extracellular to periplasm | Glycyl-L-methionine [extracellular] ⇌ Glycyl-L-methionine [periplasm] | several | - | - | -
Glycyl-L-methionine transport via ABC system, periplasmatic | ATP [cytoplasm] + Glycyl-L-methionine [periplasm] + H2O [cytoplasm] → ADP [cytoplasm] + Glycyl-L-methionine [cytoplasm] + H+ [cytoplasm] + phosphate [cytoplasm] | several | - | - | -
Glycylphenylalanine diffusion extracellular to periplasm | Glycylphenylalanine [extracellular] ⇌ Glycylphenylalanine [periplasm] | several | - | - | -
Glycyl-L-phenylalanine transport via ABC system, periplasmatic | ATP [cytoplasm] + Glycylphenylalanine [periplasm] + H2O [cytoplasm] → ADP [cytoplasm] + Glycylphenylalanine [cytoplasm] + H+ [cytoplasm] + phosphate [cytoplasm] | several | - | - | -
Glycylproline diffusion extracellular to periplasm | Glycylproline [extracellular] ⇌ Glycylproline [periplasm] | several | - | - | -
Glycyl-L-proline transport via ABC system, periplasmatic | ATP [cytoplasm] + Glycylproline [periplasm] + H2O [cytoplasm] → ADP [cytoplasm] + Glycylproline [cytoplasm] + H+ [cytoplasm] + phosphate [cytoplasm] | several | - | - | -
Glycyl-L-tyrosine diffusion extracellular to periplasm | Glycyl-L-tyrosine [extracellular] ⇌ Glycyl-L-tyrosine [periplasm] | several | - | - | -
Glycyl-L-tyrosine transport via ABC system, periplasmatic | ATP [cytoplasm] + Glycyl-L-tyrosine [periplasm] + H2O [cytoplasm] → ADP [cytoplasm] + Glycyl-L-tyrosine [cytoplasm] + H+ [cytoplasm] + phosphate [cytoplasm] | several | - | - | -
Glycine diffusion extracellular to periplasm | Glycine [extracellular] ⇌ Glycine [periplasm] | several | - | - | -
Water diffusion extracellular to periplasm | H2O [extracellular] ⇌ H2O [periplasm] | several | - | - | -
H2O Transport via Diffusion, periplasmatic | H2O [periplasm] ⇌ H2O [cytoplasm] | several | - | - | -
Hydrogen sulfide diffusion extracellular to periplasm | Hydrogen sulfide [extracellular] ⇌ Hydrogen sulfide [periplasm] | several | - | - | -
h2s transport (diffusion), periplasmatic | Hydrogen sulfide [periplasm] ⇌ Hydrogen sulfide [cytoplasm] | several | - | - | -
L-histidine diffusion extracellular to periplasm | L-histidine [extracellular] ⇌ L-histidine [periplasm] | several | - | - | -
L-histidine reversible transport via proton symport, periplasmatic | H+ [periplasm] + L-histidine [periplasm] ⇌ H+ [cytoplasm] + L-histidine [cytoplasm] | several | - | - | -
Hypoxanthine diffusion extracellular to periplasm | Hypoxanthine [extracellular] ⇌ Hypoxanthine [periplasm] | several | - | - | -
Hypoxanthine Transport, periplasmatic | Hypoxanthine [periplasm] ⇌ Hypoxanthine [cytoplasm] | several | - | - | -
proton diffusion extracellular to periplasm | H+ [extracellular] ⇌ H+ [periplasm] | several | - | - | -
L-isoleucine diffusion extracellular to periplasm | L-isoleucine [extracellular] ⇌ L-isoleucine [periplasm] | several | - | - | -
L-isoleucine reversible transport via proton symport, periplasmatic | H+ [periplasm] + L-isoleucine [periplasm] ⇌ H+ [cytoplasm] + L-isoleucine [cytoplasm] | several | - | - | -
potassium diffusion extracellular to periplasm | potassium [extracellular] ⇌ potassium [periplasm] | several | - | - | -
potassium transport via uniport reversible (facilitated diffusion), periplasmatic | potassium [periplasm] ⇌ potassium [cytoplasm] | several | - | - | -
ZN2t4, periplasmatic | H+ [periplasm] + potassium [periplasm] + Zinc [cytoplasm] ⇌ H+ [cytoplasm] + potassium [cytoplasm] + Zinc [periplasm] | several | - | - | -
Zinc diffusion extracellular to periplasm | Zinc [extracellular] ⇌ Zinc [periplasm] | several | - | - | -
L-lactate diffusion extracellular to periplasm | L-lactate [extracellular] ⇌ L-lactate [periplasm] | several | - | - | -
L-Lactate Reversible Transport via Proton Symport, periplasmatic | H+ [periplasm] + L-lactate [periplasm] ⇌ H+ [cytoplasm] + L-lactate [cytoplasm] | several | - | - | -
L-leucine diffusion extracellular to periplasm | L-leucine [extracellular] ⇌ L-leucine [periplasm] | several | - | - | -
L-leucine reversible transport via proton symport, periplasmatic | H+ [periplasm] + L-leucine [periplasm] ⇌ H+ [cytoplasm] + L-leucine [cytoplasm] | several | - | - | -
L-lysine diffusion extracellular to periplasm | L-lysine [extracellular] ⇌ L-lysine [periplasm] | several | - | - | -
L-lysine transport out via proton antiport reversible, periplasmatic | H+ [periplasm] + L-lysine [cytoplasm] ⇌ H+ [cytoplasm] + L-lysine [periplasm] | several | - | - | -
Glycodeoxycholic Acid diffusion extracellular to periplasm | Glycodeoxycholic Acid [extracellular] ⇌ Glycodeoxycholic Acid [periplasm] | several | - | - | -
(S)-malate(2-) diffusion extracellular to periplasm | L-malate [extracellular] ⇌ L-malate [periplasm] | several | - | - | -
na1[c]/malate symporter, periplasmatic | L-malate [periplasm] + Sodium [periplasm] ⇌ L-malate [cytoplasm] + Sodium [cytoplasm] | several | - | - | -
L-malate reversible transport via proton symport, periplasmatic | H+ [periplasm] + L-malate [periplasm] ⇌ H+ [cytoplasm] + L-malate [cytoplasm] | several | - | - | -
L-methionyl-L-alanine diffusion extracellular to periplasm | L-methionyl-L-alanine [extracellular] ⇌ L-methionyl-L-alanine [periplasm] | several | - | - | -
L-methionyl-L-alanine transport via ABC system, periplasmatic | ATP [cytoplasm] + H2O [cytoplasm] + L-methionyl-L-alanine [periplasm] → ADP [cytoplasm] + H+ [cytoplasm] + L-methionyl-L-alanine [cytoplasm] + phosphate [cytoplasm] | several | - | - | -
L-methionine-R-sulfoxide diffusion extracellular to periplasm | L-methionine-R-sulfoxide [extracellular] ⇌ L-methionine-R-sulfoxide [periplasm] | several | - | - | -
L-methionine R-oxide transport via ABC system, periplasmatic | ATP [cytoplasm] + H2O [cytoplasm] + L-methionine-R-sulfoxide [periplasm] → ADP [cytoplasm] + H+ [cytoplasm] + L-methionine-R-sulfoxide [cytoplasm] + phosphate [cytoplasm] | several | - | - | -
L-Methionine Sulfoxide diffusion extracellular to periplasm | L-Methionine Sulfoxide [extracellular] ⇌ L-Methionine Sulfoxide [periplasm] | several | - | - | -
L-methionine S-oxide transport via ABC system, periplasmatic | ATP [cytoplasm] + H2O [cytoplasm] + L-Methionine Sulfoxide [periplasm] → ADP [cytoplasm] + H+ [cytoplasm] + L-Methionine Sulfoxide [cytoplasm] + phosphate [cytoplasm] | several | - | - | -
D-Methionine diffusion extracellular to periplasm | D-Methionine [extracellular] ⇌ D-Methionine [periplasm] | several | - | - | -
D-methionine transport via ABC system, periplasmatic | ATP [cytoplasm] + H2O [cytoplasm] + D-Methionine [periplasm] → ADP [cytoplasm] + H+ [cytoplasm] + D-Methionine [cytoplasm] + phosphate [cytoplasm] | several | - | - | -
L-methionine diffusion extracellular to periplasm | L-methionine [extracellular] ⇌ L-methionine [periplasm] | several | - | - | -
L-methionine transport via ABC system, periplasmatic | ATP [cytoplasm] + H2O [cytoplasm] + L-methionine [periplasm] → ADP [cytoplasm] + H+ [cytoplasm] + L-methionine [cytoplasm] + phosphate [cytoplasm] | several | - | - | -
magnesium diffusion extracellular to periplasm | magnesium [extracellular] ⇌ magnesium [periplasm] | several | - | - | -
magnesium transport via ABC system, periplasmatic | ATP [cytoplasm] + H2O [cytoplasm] + magnesium [periplasm] → ADP [cytoplasm] + H+ [cytoplasm] + magnesium [cytoplasm] + phosphate [cytoplasm] | several | - | - | -
magnesium transport in/out via permease (no H+), periplasmatic | magnesium [cytoplasm] ⇌ magnesium [periplasm] | several | - | - | -
Menaquinone Secretion/ Uptake (Menaquinone 8), periplasmatic | Menaquinone 8 [cytoplasm] ⇌ Menaquinone 8 [periplasm] | several | - | - | -
Menaquinone 8 diffusion extracellular to periplasm | Menaquinone 8 [extracellular] ⇌ Menaquinone 8 [periplasm] | several | - | - | -
Mn2+ diffusion extracellular to periplasm | Mn2+ [extracellular] ⇌ Mn2+ [periplasm] | several | - | - | -
manganese transport in via proton symport, periplasmatic | H+ [periplasm] + Mn2+ [periplasm] → H+ [cytoplasm] + Mn2+ [cytoplasm] | several | - | - | -
Sodium diffusion extracellular to periplasm | Sodium [extracellular] ⇌ Sodium [periplasm] | several | - | - | -
nark, periplasmatic | Nitrite [cytoplasm] → Nitrite [periplasm] | several | - | - | -
Nitrite diffusion extracellular to periplasm | Nitrite [extracellular] ⇌ Nitrite [periplasm] | several | - | - | -
sodium transport out via proton antiport, periplasmatic | H+ [periplasm] + Sodium [cytoplasm] → H+ [cytoplasm] + Sodium [periplasm] | several | - | - | -
Nicotinamide transport by proton symport reversible, periplasmatic | H+ [cytoplasm] + Nicotinamide [cytoplasm] ⇌ H+ [periplasm] + Nicotinamide [periplasm] | several | - | - | -
Nicotinamide diffusion extracellular to periplasm | Nicotinamide [extracellular] ⇌ Nicotinamide [periplasm] | several | - | - | -
Nitrosochloramphenicol diffusion extracellular to periplasm | Nitrosochloramphenicol [extracellular] ⇌ Nitrosochloramphenicol [periplasm] | several | - | - | -
Nitrosochloramphenicol transport, reversible, hypothetical reaction, periplasmatic | Nitrosochloramphenicol [periplasm] ⇌ Nitrosochloramphenicol [cytoplasm] | several | - | - | -
Transport of Ammonium ion, periplasmatic | Ammonium [periplasm] ⇌ Ammonium [cytoplasm] | several | - | - | -
Ammonium diffusion extracellular to periplasm | Ammonium [extracellular] ⇌ Ammonium [periplasm] | several | - | - | -
nickel diffusion extracellular to periplasm | nickel [extracellular] ⇌ nickel [periplasm] | several | - | - | -
nickel transport via ABC system, periplasmatic | ATP [cytoplasm] + H2O [cytoplasm] + nickel [periplasm] → ADP [cytoplasm] + H+ [cytoplasm] + nickel [cytoplasm] + phosphate [cytoplasm] | several | - | - | -
Nitrazepam, Benzalin, Neozepam diffusion extracellular to periplasm | Nitrazepam, Benzalin, Neozepam [extracellular] ⇌ Nitrazepam, Benzalin, Neozepam [periplasm] | several | - | - | -
Nitrazepam transport, reversible, hypothetical reaction, periplasmatic | Nitrazepam, Benzalin, Neozepam [periplasm] ⇌ Nitrazepam, Benzalin, Neozepam [cytoplasm] | several | - | - | -
O2 transport in via diffusion, periplasmatic | O2 [periplasm] → O2 [cytoplasm] | several | - | - | -
O2 diffusion extracellular to periplasm | O2 [extracellular] ⇌ O2 [periplasm] | several | - | - | -
Protoheme diffusion extracellular to periplasm | Protoheme [extracellular] ⇌ Protoheme [periplasm] | several | - | - | -
Heme transport via ABC system, periplasmatic | ATP [cytoplasm] + H2O [cytoplasm] + Protoheme [periplasm] → ADP [cytoplasm] + H+ [cytoplasm] + Protoheme [cytoplasm] + phosphate [cytoplasm] | several | - | - | -
L-phenylalanine diffusion extracellular to periplasm | L-phenylalanine [extracellular] ⇌ L-phenylalanine [periplasm] | several | - | - | -
L-phenylalanine reversible transport via proton symport, periplasmatic | H+ [periplasm] + L-phenylalanine [periplasm] ⇌ H+ [cytoplasm] + L-phenylalanine [cytoplasm] | several | - | - | -
Pimelate diffusion extracellular to periplasm | Pimelate [extracellular] ⇌ Pimelate [periplasm] | several | - | - | -
pimelate transport via diffusion, reversible, periplasmatic | Pimelate [periplasm] ⇌ Pimelate [cytoplasm] | several | - | - | -
Transport of Orthophosphate, periplasmatic | H+ [periplasm] + phosphate [periplasm] ⇌ H+ [cytoplasm] + phosphate [cytoplasm] | several | - | - | -
hydrogenphosphate diffusion extracellular to periplasm | phosphate [extracellular] ⇌ phosphate [periplasm] | several | - | - | -
(R)-Pantothenate diffusion extracellular to periplasm | (R)-Pantothenate [extracellular] ⇌ (R)-Pantothenate [periplasm] | several | - | - | -
Pantothenate sodium symporter, periplasmatic | Sodium [periplasm] + (R)-Pantothenate [periplasm] → Sodium [cytoplasm] + (R)-Pantothenate [cytoplasm] | several | - | - | -
Diphosphate export via proton symport, periplasmatic | H+ [cytoplasm] + Diphosphate [cytoplasm] → H+ [periplasm] + Diphosphate [periplasm] | several | - | - | -
Diphosphate diffusion extracellular to periplasm | Diphosphate [extracellular] ⇌ Diphosphate [periplasm] | several | - | - | -
L-proline diffusion extracellular to periplasm | L-proline [extracellular] ⇌ L-proline [periplasm] | several | - | - | -
Transport of Proline via Pat4, periplasmatic | L-proline [periplasm] ⇌ L-proline [cytoplasm] | several | - | - | -
L-proline transport via ABC system, periplasmatic | ATP [cytoplasm] + H2O [cytoplasm] + L-proline [periplasm] → ADP [cytoplasm] + H+ [cytoplasm] + phosphate [cytoplasm] + L-proline [cytoplasm] | several | - | - | -
L proline transport in via proton symport, periplasmatic | H+ [periplasm] + L-proline [periplasm] → H+ [cytoplasm] + L-proline [cytoplasm] | several | - | - | -
Na+/Proline-L Symporter, periplasmatic | Sodium [periplasm] + L-proline [periplasm] → Sodium [cytoplasm] + L-proline [cytoplasm] | several | - | - | -
Putrescine diffusion extracellular to periplasm | Putrescine [extracellular] ⇌ Putrescine [periplasm] | several | - | - | -
putrescine transport in via proton symport, periplasmatic | H+ [periplasm] + Putrescine [periplasm] → H+ [cytoplasm] + Putrescine [cytoplasm] | several | - | - | -
Pyridoxine diffusion extracellular to periplasm | Pyridoxine [extracellular] ⇌ Pyridoxine [periplasm] | several | - | - | -
Pyridoxine transport via ECF transporter, periplasmatic | ATP [cytoplasm] + H2O [cytoplasm] + Pyridoxine [periplasm] → ADP [cytoplasm] + H+ [cytoplasm] + phosphate [cytoplasm] + Pyridoxine [cytoplasm] | several | - | - | -
Pyridoxal diffusion extracellular to periplasm | Pyridoxal [extracellular] ⇌ Pyridoxal [periplasm] | several | - | - | -
Pyridoxal transport via ECF transporter, periplasmatic | ATP [cytoplasm] + H2O [cytoplasm] + Pyridoxal [periplasm] → ADP [cytoplasm] + H+ [cytoplasm] + phosphate [cytoplasm] + Pyridoxal [cytoplasm] | several | - | - | -
pyruvate diffusion extracellular to periplasm | Pyruvate [extracellular] ⇌ Pyruvate [periplasm] | several | - | - | -
Transport of Pyruvate Reversible via Proton Symport, periplasmatic | H+ [periplasm] + Pyruvate [periplasm] ⇌ H+ [cytoplasm] + Pyruvate [cytoplasm] | several | - | - | -
Riboflavin diffusion extracellular to periplasm | Riboflavin [extracellular] ⇌ Riboflavin [periplasm] | several | - | - | -
riboflavin transport in via proton symport reversible, periplasmatic | H+ [periplasm] + Riboflavin [periplasm] ⇌ H+ [cytoplasm] + Riboflavin [cytoplasm] | several | - | - | -
L-serine diffusion extracellular to periplasm | L-serine [extracellular] ⇌ L-serine [periplasm] | several | - | - | -
Major Facilitator (Mfs) Tcdb:2.A.18.8.1, periplasmatic | H+ [periplasm] + L-serine [periplasm] → H+ [cytoplasm] + L-serine [cytoplasm] | several | - | - | -
Major Facilitator (Mfs) Tcdb:2.A.1.44.1, periplasmatic | L-serine [periplasm] ⇌ L-serine [cytoplasm] | several | - | - | -
sulfate diffusion extracellular to periplasm | sulfate [extracellular] ⇌ sulfate [periplasm] | several | - | - | -
sulfate transport in via proton symport, periplasmatic | H+ [periplasm] + sulfate [periplasm] ⇌ H+ [cytoplasm] + sulfate [cytoplasm] | several | - | - | -
Spermidine diffusion extracellular to periplasm | Spermidine [extracellular] ⇌ Spermidine [periplasm] | several | - | - | -
spermidine transport via ABC system, periplasmatic | ATP [cytoplasm] + H2O [cytoplasm] + Spermidine [periplasm] → ADP [cytoplasm] + H+ [cytoplasm] + phosphate [cytoplasm] + Spermidine [cytoplasm] | several | 3.6.3.31 | - | -
Succinate diffusion extracellular to periplasm | Succinate [extracellular] ⇌ Succinate [periplasm] | several | - | - | -
succinate transport via proton symport, periplasmatic | H+ [periplasm] + Succinate [periplasm] ⇌ H+ [cytoplasm] + Succinate [cytoplasm] | several | - | - | -
Taurine diffusion extracellular to periplasm | Taurine [extracellular] ⇌ Taurine [periplasm] | several | - | - | -
Taurocholate diffusion extracellular to periplasm | taurocholate [extracellular] ⇌ taurocholate [periplasm] | several | - | - | -
taurochenodeoxycholate diffusion extracellular to periplasm | taurochenodeoxycholate [extracellular] ⇌ taurochenodeoxycholate [periplasm] | several | - | - | -
Taurodeoxycholic acid diffusion extracellular to periplasm | Taurodeoxycholic acid [extracellular] ⇌ Taurodeoxycholic acid [periplasm] | several | - | - | -
Thiamin diffusion extracellular to periplasm | Thiamin [extracellular] ⇌ Thiamin [periplasm] | several | - | - | -
Thiamine Transport in via Proton Antiport, periplasmatic | H+ [cytoplasm] + Thiamin [periplasm] ⇌ H+ [periplasm] + Thiamin [cytoplasm] | several | - | - | -
Thymidine diffusion extracellular to periplasm | Thymidine [extracellular] ⇌ Thymidine [periplasm] | several | - | - | -
Thymidine Transport in via Proton Symport Reversible, periplasmatic | H+ [periplasm] + Thymidine [periplasm] ⇌ H+ [cytoplasm] + Thymidine [cytoplasm] | several | - | - | -
Urea diffusion extracellular to periplasm | Urea [extracellular] ⇌ Urea [periplasm] | several | - | - | -
Urea Transport via Facilitate Diffusion, periplasmatic | Urea [periplasm] ⇌ Urea [cytoplasm] | several | - | - | -
L-valine diffusion extracellular to periplasm | L-valine [extracellular] ⇌ L-valine [periplasm] | several | - | - | -
L-valine reversible transport via proton symport, periplasmatic | H+ [periplasm] + L-valine [periplasm] ⇌ H+ [cytoplasm] + L-valine [cytoplasm] | several | - | - | -

Subsystem: Transport, periplasmatic